One subsystem of 2014_05_22_model (marichards/methanococcus), a genome-scale metabolic model of an organism or community that the file does not name: 18 reactions and 14 genes.
The model file names no subsystems; reactions are grouped by the subsystem or pathway that their identifiers have in BiGG, VMH, KEGG or MetaCyc, so a group may be only a fragment of its pathway.

reaction | equation | compartment | EC | gene rule | PMID
L-Homoserine:NADP+ oxidoreductase | NADP + L-Homoserine <=> H + NADPH + L-Aspartate4-semialdehyde | cytosol | 1.1.1.3 | mmp1702 | -
L-Homoserine:NAD+ oxidoreductase | NAD + L-Homoserine <=> H + NADH + L-Aspartate4-semialdehyde | cytosol | 1.1.1.3 | mmp1702 | -
3-Phospho-D-glycerate:NAD+ 2-oxidoreductase | NAD + 3-Phosphoglycerate <=> H + NADH + 3-Phosphonooxypyruvate | cytosol | 1.1.1.95 | mmp01588 or mmp0870 | -
3-Phosphoserine:2-oxoglutarate aminotransferase | 3-Phosphonooxypyruvate + L-Glutamate => 2-Oxoglutarate + phosphoserine | cytosol | 2.6.1.52 | mmp0391 | -
L-O-Phosphoserine phosphohydrolase | H2O + phosphoserine => H + Phosphate + L-Serine | cytosol | 3.1.3.3 | mmp0542 or mmp0541 | -
L-Serine hydro-lyase (adding indoleglycerol-phosphate) | L-Serine + Indoleglycerol_phosphate => H2O + Glyceraldehyde3-phosphate + L-Tryptophan | cytosol | 4.2.1.20 | mmp1002 and mmp1003 | -
5,10-Methylenetetrahydrofolate:glycine hydroxymethyltransferase | L-Serine + Tetrahydrofolate => H2O + Glycine + 5-10-Methylenetetrahydrofolate | cytosol | 2.1.2.1 | - | -
L-Serine hydro-lyase (adding homocysteine) | H2S + L-Serine => H2O + L-Cysteine | cytosol | 4.2.1.22 | - | -
ATP:L-homoserine O-phosphotransferase | L-Homoserine + ATP <=> ADP + O-Phospho-L-homoserine | cytosol | 2.7.1.39 | mmp0295 | -
O-Phospho-L-homoserine phospho-lyase (adding water) | H2O + O-Phospho-L-homoserine => H + L-Threonine + Phosphate | cytosol | 4.2.3.1, 4.2.99.2 | mmp0135 | -
L-threonine ammonia-lyase | L-Threonine => NH3 + 2-Oxobutyrate | cytosol | 4.3.1.19 | - | -
L-Threonine:NAD+ oxidoreductase | L-Threonine + NAD => H + NADH + L-2-Amino-acetoacetate | cytosol | 1.1.1.103 | - | -
Succinyl-CoA:glycine C-succinyl-transferase(decarboxylating) | CoA + L-2-Amino-acetoacetate => Acetyl-CoA + Glycine | cytosol | 2.3.1.29 | mmp1574 | -
L-Threonine acetaldehyde-lyase | L-Threonine => Glycine + Acetaldehyde | cytosol | 4.1.2.5 | - | -
ATP:L-aspartate 4-phosphotransferase | H + ATP + L-Aspartate <=> ADP + 4-Phospho-L-aspartate | cytosol | 2.7.2.4 | mmp1017 | -
L-Aspartate-4-semialdehyde:NADP+ oxidoreductase (phosphorylating) | NADPH + 4-Phospho-L-aspartate => NADP + Phosphate + L-Aspartate4-semialdehyde | cytosol | 1.2.1.11 | mmp1391 | -
dihydrolipoylprotein:NAD+ oxidoreductase | NAD + Dihydrolipolprotein <=> H + NADH + Lipoylprotein | cytosol | 1.8.1.4 | mmp1332 | -
(R)-1-Aminopropan-2-ol:NAD+ oxidoreductase | NAD + 1-Aminopropan-2-ol => H + NADH + Aminoacetone | cytosol | 1.1.1.75 | - | -

Subsystem: Glycine, serine and threonine metabolism